One subsystem of SRR9219823.asm1 (Gibbons-Lab/2021_microbiome_course_data), a genome-scale metabolic model of an organism or community that the file does not name: 15 reactions and 26 genes.
The model file names no subsystems; reactions are grouped by the subsystem or pathway that their identifiers have in BiGG, VMH, KEGG or MetaCyc, so a group may be only a fragment of its pathway.

- D-Glucose 6-phosphate + NADP+ ⇌ 6-phospho-D-glucono-1,5-lactone + H+ + NADPH in the cytosol. Glucose 6-phosphate dehydrogenase (EC 1.1.1.363, 1.1.1.49), encoded by k141_158_46.
- 6-phospho-D-glucono-1,5-lactone + H2O → 6-Phospho-D-gluconate + H+ in the cytosol. 6-phosphogluconolactonase (EC 3.1.1.31), encoded by k141_157_102 or k141_158_46 or k141_77_214.
- 6-Phospho-D-gluconate → 2-Dehydro-3-deoxy-D-gluconate 6-phosphate + H2O in the cytosol. 6-phosphogluconate dehydratase (EC 4.2.1.12), encoded by k141_158_47 or k141_86_7 or k141_94_138.
- 2-Dehydro-3-deoxy-D-gluconate 6-phosphate → Glyceraldehyde 3-phosphate + Pyruvate in the cytosol. 2-dehydro-3-deoxy-phosphogluconate aldolase (EC 4.1.2.14, 4.1.2.55), encoded by k141_158_48 or k141_85_31.
- Glyceraldehyde 3-phosphate + Sedoheptulose 7-phosphate ⇌ D-Erythrose 4-phosphate + D-Fructose 6-phosphate in the cytosol. Transaldolase (EC 2.2.1.2), encoded by k141_104_99 or k141_47_128 or k141_53_21.
- Sedoheptulose 1,7-bisphosphate ⇌ Dihydroxyacetone phosphate + D-Erythrose 4-phosphate in the cytosol. Sedoheptulose 1,7-bisphosphate D-glyceraldehyde-3-phosphate-lyase (EC 4.1.2.13), encoded by k141_102_31 or k141_136_97 or k141_158_127 or k141_46_86.
- D-Erythrose 4-phosphate + D-Xylulose 5-phosphate ⇌ D-Fructose 6-phosphate + Glyceraldehyde 3-phosphate in the cytosol. Transketolase (EC 2.2.1.1), encoded by k141_104_100 or k141_46_96.
- Alpha-D-Ribose 5-phosphate + D-Xylulose 5-phosphate ⇌ Glyceraldehyde 3-phosphate + Sedoheptulose 7-phosphate in the cytosol. Transketolase (EC 2.2.1.1), encoded by k141_104_100 or k141_46_96.
- ATP + Sedoheptulose 7-phosphate → ADP + H+ + Sedoheptulose 1,7-bisphosphate in the cytosol. Phosphofructokinase (s7p) (EC 2.7.1.11), encoded by k141_43_68.
- H2O + Sedoheptulose 1,7-bisphosphate → Phosphate + Sedoheptulose 7-phosphate in the cytosol. Sedoheptulose-bisphosphatase (EC 3.1.3.11, 3.1.3.37), encoded by k141_43_77.
- 6-Phospho-D-gluconate + NADP+ → CO2 + NADPH + D-Ribulose 5-phosphate in the cytosol. Phosphogluconate dehydrogenase (EC 1.1.1.351, 1.1.1.44), encoded by k141_136_83 or k141_164_37 or k141_39_129.
- D-Ribulose 5-phosphate ⇌ D-Xylulose 5-phosphate in the cytosol. Ribulose 5-phosphate 3-epimerase (EC 5.1.3.1), encoded by k141_140_69.
- Alpha-D-Ribose 5-phosphate ⇌ D-Ribulose 5-phosphate in the cytosol. Ribose-5-phosphate isomerase (EC 5.3.1.6), encoded by k141_116_52 or k141_46_76.
- D-Glucose 6-phosphate ⇌ Beta D glucose 6 phosphate in the cytosol. Glucose 6 phosphate isomerase (EC 5.1.3.15, 5.3.1.9), encoded by k141_116_114.
- Beta D glucose 6 phosphate + NADP+ → 6-phospho-D-glucono-1,5-lactone + H+ + NADPH in the cytosol. Beta-D-Glucose-6-phosphate NADP+ 1-oxoreductase (EC 1.1.1.363, 1.1.1.49), encoded by k141_158_46.

Genes: k141_158_48, k141_85_31, k141_158_47, k141_86_7, k141_94_138, k141_102_31, k141_136_97, k141_158_127, k141_46_86, k141_158_46, k141_116_114, k141_136_83, k141_164_37, k141_39_129, k141_43_68, k141_157_102, k141_77_214, k141_140_69, k141_116_52, k141_46_76, k141_43_77, k141_104_99, k141_47_128, k141_53_21, k141_104_100, k141_46_96

Subsystem: Pentose phosphate pathway